cyanide degradation in an organism or community that the file does not name
Subsystem of Oscillatoria-nigro-viridis (paromita98/RECONSTRUCTION-OF-GENOME-SCALE-METABOLIC-MODEL), a genome-scale metabolic model of an organism or community that the file does not name. It holds 3 reactions.

1. Cysteine hydrogen-sulfide-lyase (adding HCN) (rxn02041_c0), EC 4.4.1.9
   HCN + Cysteine <-> H+ + H2S + L-3-Cyanoalanine  (cytosol)

2. L-cysteine hydrogen-sulfide-lyase (adding HCN) (rxn02516_c0), EC 4.4.1.9
   L-Cysteine + HCN -> H+ + H2S + L-3-Cyanoalanine  (cytosol)

3. Cysteine hydrogen-sulfide-lyase (adding HCN) (rxn15370_c0), EC 4.4.1.9
   HCN + D-Cysteine -> H+ + H2S + L-3-Cyanoalanine  (cytosol)